Valine, leucine and isoleucine biosynthesis - Providencia stuartii ATCC 33672
KEGG pathway psx00290
Organism: Providencia stuartii ATCC 33672 (Prokaryotes > Bacteria > Enterobacteria > Providencia)
The steps and any description are KEGG's general ones. This genome's genes are matched to them by orthology.
Class: Metabolism > Amino acid metabolism

Valine/isoleucine biosynthesis, pyruvate => valine / 2-oxobutanoate => isoleucine (module M00019, complete in this genome)
(1) Pyruvate => (S)-2-Acetolactate. (S)-2-Acetolactate + CO2 <=> 2 Pyruvate (R00226, EC 2.2.1.6). Catalysed by acetolactate synthase I/II/III large subunit: ilvB (DR96_1598), DR96_2713, ilvB (DR96_3944), ilvB (DR96_864); acetolactate synthase I/III small subunit: ilvN (DR96_1599), ilvN (DR96_3943); acetolactate synthase II small subunit: ilvM (DR96_863).
(2) (S)-2-Acetolactate <=> 3-Hydroxy-3-methyl-2-oxobutanoic acid (R05071, EC 1.1.1.86). Catalysed by ketol-acid reductoisomerase: ilvC (DR96_858).
(3) 3-Hydroxy-3-methyl-2-oxobutanoic acid <=> (R)-2,3-Dihydroxy-3-methylbutanoate. (R)-2,3-Dihydroxy-3-methylbutanoate + NADP+ <=> 3-Hydroxy-3-methyl-2-oxobutanoic acid + NADPH + H+ (R04440, EC 1.1.1.86). Catalysed by ketol-acid reductoisomerase: ilvC.
Alternative to steps 2-3: (S)-2-Acetolactate => (R)-2,3-Dihydroxy-3-methylbutanoate. (R)-2,3-Dihydroxy-3-methylbutanoate + NADP+ <=> (S)-2-Acetolactate + NADPH + H+ (R04439, EC 1.1.1.86). Catalysed by ketol-acid reductoisomerase: ilvC.
(4) (R)-2,3-Dihydroxy-3-methylbutanoate => 3-Methyl-2-oxobutanoic acid. (R)-2,3-Dihydroxy-3-methylbutanoate <=> 3-Methyl-2-oxobutanoic acid + H2O (R04441, EC 4.2.1.9). Catalysed by dihydroxy-acid dehydratase: ilvD (DR96_861).
(5) 3-Methyl-2-oxobutanoic acid => L-Valine. L-Valine + 2-Oxoglutarate <=> 3-Methyl-2-oxobutanoic acid + L-Glutamate (R01214, EC 2.6.1.42). Catalysed by branched-chain amino acid aminotransferase: ilvE (DR96_862).
(6) New starting compound: 2-Oxobutanoate => (S)-2-Aceto-2-hydroxybutanoate. Pyruvate + 2-Oxobutanoate <=> (S)-2-Aceto-2-hydroxybutanoate + CO2 (R08648, EC 2.2.1.6). Catalysed by acetolactate synthase I/II/III large subunit: ilvB, DR96_2713; acetolactate synthase I/III small subunit: ilvN; acetolactate synthase II small subunit: ilvM.
(7) (S)-2-Aceto-2-hydroxybutanoate <=> (R)-3-Hydroxy-3-methyl-2-oxopentanoate (R05069, EC 1.1.1.86). Catalysed by ketol-acid reductoisomerase: ilvC.
(8) (R)-3-Hydroxy-3-methyl-2-oxopentanoate <=> (R)-2,3-Dihydroxy-3-methylpentanoate. (R)-2,3-Dihydroxy-3-methylpentanoate + NADP+ <=> (R)-3-Hydroxy-3-methyl-2-oxopentanoate + NADPH + H+ (R05068, EC 1.1.1.86). Catalysed by ketol-acid reductoisomerase: ilvC.
(9) (R)-2,3-Dihydroxy-3-methylpentanoate => (S)-3-Methyl-2-oxopentanoic acid. (R)-2,3-Dihydroxy-3-methylpentanoate <=> (S)-3-Methyl-2-oxopentanoic acid + H2O (R05070, EC 4.2.1.9). Catalysed by dihydroxy-acid dehydratase: ilvD.
(10) (S)-3-Methyl-2-oxopentanoic acid => L-Isoleucine. L-Isoleucine + 2-Oxoglutarate <=> (S)-3-Methyl-2-oxopentanoic acid + L-Glutamate (R02199, EC 2.6.1.42). Catalysed by branched-chain amino acid aminotransferase: ilvE.

Leucine biosynthesis, 2-oxoisovalerate => 2-oxoisocaproate (module M00432, complete in this genome)
(1) 3-Methyl-2-oxobutanoic acid + Acetyl-CoA => alpha-Isopropylmalate. alpha-Isopropylmalate + CoA <=> Acetyl-CoA + 3-Methyl-2-oxobutanoic acid + H2O (R01213, EC 2.3.3.13). Catalysed by 2-isopropylmalate synthase: leuA (DR96_3947).
(2) alpha-Isopropylmalate <=> (2R,3S)-3-Isopropylmalate. alpha-Isopropylmalate <=> 2-Isopropylmaleate + H2O (R03968, EC 4.2.1.33). Catalysed by 3-isopropylmalate/(R)-2-methylmalate dehydratase large subunit: leuC (DR96_3949); 3-isopropylmalate/(R)-2-methylmalate dehydratase small subunit: leuD (DR96_3950). Then: (2R,3S)-3-Isopropylmalate <=> 2-Isopropylmaleate + H2O (R04001, EC 4.2.1.33). Catalysed by 3-isopropylmalate/(R)-2-methylmalate dehydratase large subunit: leuC; 3-isopropylmalate/(R)-2-methylmalate dehydratase small subunit: leuD.
(3) (2R,3S)-3-Isopropylmalate => 4-Methyl-2-oxopentanoate. (2R,3S)-3-Isopropylmalate + NAD+ <=> (2S)-2-Isopropyl-3-oxosuccinate + NADH + H+ (R04426, EC 1.1.1.85). Catalysed by 3-isopropylmalate dehydrogenase: leuB (DR96_3948). Then: 4-Methyl-2-oxopentanoate + CO2 <=> (2S)-2-Isopropyl-3-oxosuccinate (R01652). Non-enzymatic.

Isoleucine biosynthesis, pyruvate => 2-oxobutanoate (module M00535, partly present)
(1) Pyruvate => (R)-2-Methylmalate. Reaction R07399. No gene is listed for this step.
(2) (R)-2-Methylmalate => 2-Methylmaleate. (R)-2-Methylmalate <=> 2-Methylmaleate + H2O (R03896, EC 4.2.1.35). Catalysed by 3-isopropylmalate/(R)-2-methylmalate dehydratase large subunit: leuC; 3-isopropylmalate/(R)-2-methylmalate dehydratase small subunit: leuD.
(3) 2-Methylmaleate => D-erythro-3-Methylmalate. 2-Methylmaleate + H2O <=> D-erythro-3-Methylmalate (R03898, EC 4.2.1.35). Catalysed by 3-isopropylmalate/(R)-2-methylmalate dehydratase large subunit: leuC; 3-isopropylmalate/(R)-2-methylmalate dehydratase small subunit: leuD.
(4) D-erythro-3-Methylmalate => 2-Oxobutanoate. 2-Oxobutanoate + CO2 + NADH + H+ <=> D-erythro-3-Methylmalate + NAD+ (R00994, EC 1.1.1.85). Catalysed by 3-isopropylmalate dehydrogenase: leuB.

Further reactions
L-Threonine => 2-Oxobutanoate. L-Threonine <=> 2-Oxobutanoate + Ammonia (R00996, EC 4.3.1.19). Catalysed by threonine dehydratase: ilvA (DR96_859).
3-Methyl-2-oxobutanoic acid <=> L-Valine. L-Valine + Pyruvate <=> 3-Methyl-2-oxobutanoic acid + L-Alanine (R01215, EC 2.6.1.66). Catalysed by valine--pyruvate aminotransferase: DR96_1382; alanine-synthesizing transaminase: DR96_3644.
L-Leucine <=> 4-Methyl-2-oxopentanoate. L-Leucine + 2-Oxoglutarate <=> 4-Methyl-2-oxopentanoate + L-Glutamate (R01090, EC 2.6.1.42). Catalysed by branched-chain amino acid aminotransferase: ilvE.

Compounds on the reference map, across all species
Pyruvate; Acetyl-CoA; 2-Oxobutanoate; L-Leucine; 3-Methyl-2-oxobutanoic acid; L-Valine; L-Threonine; 4-Methyl-2-oxopentanoate; L-Isoleucine; (S)-3-Methyl-2-oxopentanoic acid; 2-Methylmaleate; alpha-Isopropylmalate; (R)-2-Methylmalate; 2-Isopropylmaleate; 3-Hydroxy-3-methyl-2-oxobutanoic acid; (2S)-2-Isopropyl-3-oxosuccinate; (R)-2,3-Dihydroxy-3-methylbutanoate; (2R,3S)-3-Isopropylmalate; (S)-2-Aceto-2-hydroxybutanoate; (R)-2,3-Dihydroxy-3-methylpentanoate; (S)-2-Acetolactate; D-erythro-3-Methylmalate; (R)-3-Hydroxy-3-methyl-2-oxopentanoate

Modules complete in this genome
Valine/isoleucine biosynthesis, pyruvate => valine / 2-oxobutanoate => isoleucine (M00019)
Isoleucine biosynthesis, threonine => 2-oxobutanoate => isoleucine (M00570)
Leucine biosynthesis, 2-oxoisovalerate => 2-oxoisocaproate (M00432)

Related pathways
Glycine, serine and threonine metabolism; Valine, leucine and isoleucine degradation; Pyruvate metabolism
